# Cardiolipin Biosynthesis CL(8:0/12:0/a-13:0/24:0) (SMP0227239)

Organism: Homo sapiens
Category: Metabolite Pathway / Metabolic

## Description
Cardiolipin (CL) is an important component of the inner mitochondrial membrane where it constitutes about 20% of the total lipid composition. It is essential for the optimal function of numerous enzymes that are involved in mitochondrial energy metabolism (Wikipedia). Cardiolipin biosynthesis occurs mainly in the mitochondria, but there also exists an alternative synthesis route for CDP-diacylglycerol that takes place in the endoplasmic reticulum. This second route may supplement this pathway. All membrane-localized enzymes are coloured dark green in the image. First, dihydroxyacetone phosphate (or glycerone phosphate) from glycolysis is used by the cytosolic enzyme glycerol-3-phosphate dehydrogenase [NAD(+)] to synthesize sn-glycerol 3-phosphate. Second, the mitochondrial outer membrane enzyme glycerol-3-phosphate acyltransferase esterifies an acyl-group to the sn-1 position of sn-glycerol 3-phosphate to form 1-acyl-sn-glycerol 3-phosphate (lysophosphatidic acid or LPA). Third, the enzyme 1-acyl-sn-glycerol-3-phosphate acyltransferase converts LPA into phosphatidic acid (PA or 1,2-diacyl-sn-glycerol 3-phosphate) by esterifying an acyl-group to the sn-2 position of the glycerol backbone. PA is then transferred to the inner mitochondrial membrane to continue cardiolipin synthesis. Fourth, magnesium-dependent phosphatidate cytidylyltransferase catalyzes the conversion of PA into CDP-diacylglycerol. Fifth, CDP-diacylglycerol--glycerol-3-phosphate 3-phosphatidyltransferase synthesizes phosphatidylglycerophosphate (PGP). Sixth, phosphatidylglycerophosphatase and protein-tyrosine phosphatase dephosphorylates PGP to form phosphatidylglycerol (PG). Last, cardiolipin synthase catalyzes the synthesis of cardiolipin by transferring a phosphatidyl group from a second CDP-diacylglycerol to PG. It requires a divalent metal cation cofactor.

## Reactions among these elements
1. Dihydroxyacetone phosphate + NADH => Glycerol 3-phosphate + NAD; enzyme: Glycerol-3-phosphate dehydrogenase [NAD(+)], cytoplasmic (GPD1)
2. Octanoyl-CoA + Glycerol 3-phosphate => Coenzyme A + LysoPA(8:0/0:0); enzyme: Glycerol-3-phosphate acyltransferase (GPAM)
3. LysoPA(8:0/0:0) + Lauroyl-CoA => Coenzyme A + PA(8:0/12:0); enzyme: 1-Acyl-sn-glycerol-3-phosphate acyltransferase epsilon

## Proteins
Glycerol-3-phosphate dehydrogenase [NAD(+)], cytoplasmic (GPD1, P21695); 1-Acyl-sn-glycerol-3-phosphate acyltransferase epsilon (AGPAT5, Q9NUQ2); Phosphatidate cytidylyltransferase 2 (CDS2, O95674); CDP-diacylglycerol--glycerol-3-phosphate 3-phosphatidyltransferase, mitochondrial (PGS1, Q32NB8); Phosphatidylglycerophosphatase and protein-tyrosine phosphatase 1 (PTPMT1, Q8WUK0); Cardiolipin synthase (CRLS1, Q9UJA2); Glycerol-3-phosphate acyltransferase

## Genes in the diagram
GPAM

## Metabolites
Coenzyme A; Cytidine monophosphate; Cytidine triphosphate; Dihydroxyacetone phosphate; Glycerol 3-phosphate; Hydrogen Ion; Lauroyl-CoA; LysoPA(8:0/0:0); NAD; NADH; Octanoyl-CoA; PA(8:0/12:0); PG(16:0/16:0); Phosphate; Pyrophosphate; Water

## References
PMID 16678169, PMID 21173190, PMID 22409430, PMID 18238778, PMID 16460752, PMID 24549054, PMID 7772607, PMID 14702039, PMID 17974005